One subsystem of coreHMR (BIMIB-DISCo/popFBA), a genome-scale metabolic model of an organism or community that the file does not name: 46 reactions.
The model file names no subsystems; reactions are grouped by the subsystem or pathway that their identifiers have in BiGG, VMH, KEGG or MetaCyc, so a group may be only a fragment of its pathway.

reaction | equation | compartment | EC | gene rule | PMID
UptakeGlucose | glucoses [tumor_micro_envirorment] => glucosec [cytoplasm] | several | - | - | -
LactateExchange | lactatec [cytoplasm] <=> lactates [tumor_micro_envirorment] | several | - | - | -
UptakeOxygen | O2s [tumor_micro_envirorment] => O2c [cytoplasm] | several | - | - | -
TransportOxygen | O2c [cytoplasm] => O2m [mitochondrion] | several | - | - | -
Complex4 | 8 Hm [mitochondrion] + 4 ferrocytochrome_Cm [mitochondrion] + O2m [mitochondrion] => 4 Hc [cytoplasm] + 2 H2Om [mitochondrion] + 4 ferricytochrome_Cm [mitochondrion] | several | - | - | -
AQP8 | H2Oc [cytoplasm] <=> H2Om [mitochondrion] | several | - | - | -
Ex_H | Hc [cytoplasm] <=> Hs [tumor_micro_envirorment] | several | - | - | -
ATPsynthase | 4 Hc [cytoplasm] + ADPm [mitochondrion] + Pim [mitochondrion] => 4 Hm [mitochondrion] + ATPm [mitochondrion] + H2Om [mitochondrion] | several | - | - | -
SLC25A5_SLC25A4_SLC25A6 | ADPc [cytoplasm] + ATPm [mitochondrion] <=> ATPc [cytoplasm] + ADPm [mitochondrion] | several | - | - | -
DemandGlutamate | H2Oc [cytoplasm] + glutamatec [cytoplasm] + ATPc [cytoplasm] <=> glutamates [tumor_micro_envirorment] + Pic [cytoplasm] + ADPc [cytoplasm] | several | - | - | - Closed in the default model.
SLC25A3 | Pic [cytoplasm] + Hc [cytoplasm] => Hm [mitochondrion] + Pim [mitochondrion] | several | - | - | -
Complex1 | NADHm [mitochondrion] + 5 Hm [mitochondrion] + ubiquinonem [mitochondrion] => 4 Hc [cytoplasm] + NADm [mitochondrion] + ubiquinolm [mitochondrion] | several | - | - | -
MPC1_MPC2_MPC1L | Hc [cytoplasm] + pyruvatec [cytoplasm] => pyruvatem [mitochondrion] + Hm [mitochondrion] | several | - | - | -
Complex3 | 2 Hm [mitochondrion] + ubiquinolm [mitochondrion] + 2 ferricytochrome_Cm [mitochondrion] => 4 Hc [cytoplasm] + ubiquinonem [mitochondrion] + 2 ferrocytochrome_Cm [mitochondrion] | several | - | - | -
TransportGln | Hc [cytoplasm] + glutaminec [cytoplasm] => Hm [mitochondrion] + glutaminem [mitochondrion] | several | - | - | -
TransportGlu | Hc [cytoplasm] + glutamatec [cytoplasm] <=> Hm [mitochondrion] + glutamatem [mitochondrion] | several | - | - | -
UniportArginine | Hc [cytoplasm] + argininem [mitochondrion] <=> argininec [cytoplasm] + Hm [mitochondrion] | several | - | - | -
UniportCitrulline | Hc [cytoplasm] + citrullinem [mitochondrion] <=> Hm [mitochondrion] + citrullinec [cytoplasm] | several | - | - | -
GCDH_SLC25A2_2 | Hc [cytoplasm] + ornithinem [mitochondrion] + citrullinec [cytoplasm] => Hm [mitochondrion] + citrullinem [mitochondrion] + ornithinec [cytoplasm] | several | - | - | -
SLC25A15_SLC25A2_1 | Hc [cytoplasm] + citrullinem [mitochondrion] + ornithinec [cytoplasm] => Hm [mitochondrion] + ornithinem [mitochondrion] + citrullinec [cytoplasm] | several | - | - | -
CotraspArgCitrA | Hc [cytoplasm] + citrullinec [cytoplasm] + argininem [mitochondrion] => argininec [cytoplasm] + Hm [mitochondrion] + citrullinem [mitochondrion] | several | - | - | -
CotraspArgOrnB | Hc [cytoplasm] + argininec [cytoplasm] + ornithinem [mitochondrion] => Hm [mitochondrion] + ornithinec [cytoplasm] + argininem [mitochondrion] | several | - | - | -
CotraspArgOrnA | Hc [cytoplasm] + ornithinec [cytoplasm] + argininem [mitochondrion] => argininec [cytoplasm] + Hm [mitochondrion] + ornithinem [mitochondrion] | several | - | - | -
CotraspArgCitrB | Hc [cytoplasm] + argininec [cytoplasm] + citrullinem [mitochondrion] => Hm [mitochondrion] + citrullinec [cytoplasm] + argininem [mitochondrion] | several | - | - | -
UniportOrnithine | Hc [cytoplasm] + ornithinem [mitochondrion] => Hm [mitochondrion] + ornithinec [cytoplasm] | several | - | - | -
SLC25A13_SLC25A12 | Hc [cytoplasm] + glutamatec [cytoplasm] + aspartatem [mitochondrion] => aspartatec [cytoplasm] + Hm [mitochondrion] + glutamatem [mitochondrion] | several | - | - | -
SLC25A10_3 | Pim [mitochondrion] + AKGc [cytoplasm] => Pic [cytoplasm] + AKGm [mitochondrion] | several | - | - | -
SLC25A10_4 | Pic [cytoplasm] + fumaratem [mitochondrion] <=> Pim [mitochondrion] + fumaratec [cytoplasm] | several | - | - | -
UptakeGlutamate | glutamatec [cytoplasm] <=> glutamates [tumor_micro_envirorment] | several | - | - | -
AQP6 | H2Oc [cytoplasm] <=> H2Os [tumor_micro_envirorment] | several | - | - | -
TransportCyNH3 | NH3c [cytoplasm] <=> NH3s [tumor_micro_envirorment] | several | - | - | -
UptakeGlutamine | glutaminec [cytoplasm] <=> glutamines [tumor_micro_envirorment] | several | - | - | -
UptakeArginine | arginines [tumor_micro_envirorment] => argininec [cytoplasm] | several | - | - | -
Ex_putrescine | putrescinec [cytoplasm] => putrescines [tumor_micro_envirorment] | several | - | - | -
SLC14A2 | ureac [cytoplasm] => ureas [tumor_micro_envirorment] | several | - | - | -
UptakeFolate | folates [tumor_micro_envirorment] => folatec [cytoplasm] | several | - | - | -
TransportFolate | folatec [cytoplasm] => folatem [mitochondrion] | several | - | - | -
SLC25A1_2 | citratem [mitochondrion] => citratec [cytoplasm] | several | - | - | -
Transport_CO2 | CO2c [cytoplasm] <=> CO2m [mitochondrion] | several | - | - | -
ALDH3B1_ALDH3A1_ALDH3B2_ALDH1A3 | GTPm [mitochondrion] + GDPc [cytoplasm] <=> GDPm [mitochondrion] + GTPc [cytoplasm] | several | - | - | -
HIBCH | NH3c [cytoplasm] <=> NH3m [mitochondrion] | several | - | - | -
DHODH | ubiquinonem [mitochondrion] + S_dihydroorotatec [cytoplasm] => ubiquinolm [mitochondrion] + orotatec [cytoplasm] | several | - | - | -
Transport_Lglu5semialdehyde | Lglu5semialdehydem [mitochondrion] <=> Lglu5semialdehydec [cytoplasm] | several | - | - | -
Transport_serine | serinec [cytoplasm] <=> serinem [mitochondrion] | several | - | - | -
Transport_glycine | glycinem [mitochondrion] <=> glycinec [cytoplasm] | several | - | - | -
SLC16A3_SLC16A1_SLC16A5_2 | formatem [mitochondrion] <=> formatec [cytoplasm] | several | - | - | -

Subsystem: Transport